One subsystem of 626523.3 (emmamglass/ProbioticsAndWomensHealth), a genome-scale metabolic model of Shuttleworthella satelles DSM 14600: 5 reactions and 4 genes.
The model file names no subsystems; reactions are grouped by the subsystem or pathway that their identifiers have in BiGG, VMH, KEGG or MetaCyc, so a group may be only a fragment of its pathway.
Gene identifiers with a prefix, such as ere:EUBREC_1968, appear to be sequence matches in KEGG and can belong to other species.

1. Isocitrate Dehydrogenase (Nadp+), EC 1.1.1.42
   NADP + Isocitrate -> NADPH + CO2 + 2-Oxoglutarate  (cytosol)
   Genes: ere:EUBREC_1968

2. Cytosol Aminopeptidase, EC 3.4.11.1, 3.4.11.2, 3.4.11.23
   R-S-Cysteinylglycine + H2O <-> R-S-Alanine + Glycine  (cytosol)
   Genes: ere:EUBREC_0889

3. L-cysteinylglycine dipeptidase, EC 3.4.11.1, 3.4.11.2, 3.4.11.23
   Cys-Gly + H2O <-> Glycine + L-Cysteine  (cytosol)
   Genes: ere:EUBREC_0889

4. Gamma-Glutamylcysteine Synthetase, EC 6.3.2.2
   ATP + L-Glutamate + L-Cysteine -> gamma-Glutamylcysteine + ADP + Phosphate + H+  (cytosol)
   Genes: aeq:AEQU_1567

5. GLUTATHIONE PEROXIDASE 6, EC 1.11.1.9
   H2O2 + 2 GSH -> 2 H2O + Oxidized glutathione  (cytosol)
   Genes: ddt:AAY81_08725

Genes: aeq:AEQU_1567, ere:EUBREC_1968, ere:EUBREC_0889, ddt:AAY81_08725

Subsystem: Glutathione metabolism